Pathway: Metabolic pathways - Parasedimentitalea marina (part 4 of 9)
KEGG pathway sedi01100
Organism: Parasedimentitalea marina (Prokaryotes > Bacteria > Alphaproteobacteria > Parasedimentitalea)
Derived from the reference map by orthology, which does not show that the pathway is active here.

Reductive pentose phosphate cycle (Calvin cycle) (module M00165, partly present):
13) From the product of step 11: D-Xylulose 5-phosphate <=> D-Ribulose 5-phosphate. Reaction R01529 (EBB79_02485), as in step 4 of module M00007.
14) D-Ribulose 5-phosphate <=> D-Ribulose 1,5-bisphosphate. Reaction R01523. No gene is listed for this step.

Tetrahydrofolate biosynthesis, GTP => THF (module M00126, partly present):
1) GTP <=> Formamidopyrimidine nucleoside triphosphate. Reaction R00428 (EBB79_14945), as in step 1 of module M00988.
2) Formamidopyrimidine nucleoside triphosphate <=> 2,5-Diaminopyrimidine nucleoside triphosphate. Reaction R05046 (EBB79_14945), as in step 2 of module M00988.
3) 2,5-Diaminopyrimidine nucleoside triphosphate <=> 2,5-Diamino-6-(5'-triphosphoryl-3',4'-trihydroxy-2'-oxopentyl)-amino-4-oxopyrimidine. Reaction R05048 (EBB79_14945), as in step 3 of module M00988.
4) 2,5-Diamino-6-(5'-triphosphoryl-3',4'-trihydroxy-2'-oxopentyl)-amino-4-oxopyrimidine <=> 7,8-Dihydroneopterin 3'-triphosphate. Reaction R04639 (EBB79_14945), as in step 4 of module M00988.
5) 7,8-Dihydroneopterin 3'-triphosphate <=> Dihydroneopterin phosphate. Reaction R04638. No gene is listed for this step.
6) Dihydroneopterin phosphate <=> 7,8-Dihydroneopterin. Reaction R04621. No gene is listed for this step.
7) 7,8-Dihydroneopterin <=> 6-(Hydroxymethyl)-7,8-dihydropterin. 7,8-Dihydroneopterin <=> Glycolaldehyde + 6-(Hydroxymethyl)-7,8-dihydropterin (R03504, EC 4.1.2.25). Catalysed by 7,8-dihydroneopterin aldolase/epimerase/oxygenase: EBB79_04585.
8) 6-(Hydroxymethyl)-7,8-dihydropterin <=> 6-Hydroxymethyl-7,8-dihydropterin diphosphate. ATP + 6-(Hydroxymethyl)-7,8-dihydropterin <=> AMP + 6-Hydroxymethyl-7,8-dihydropterin diphosphate (R03503, EC 2.7.6.3). Catalysed by 2-amino-4-hydroxy-6-hydroxymethyldihydropteridine diphosphokinase: folK (EBB79_01045).
9) From the product of step 7: 6-(Hydroxymethyl)-7,8-dihydropterin <=> Dihydropteroate. 6-(Hydroxymethyl)-7,8-dihydropterin + 4-Aminobenzoate <=> Dihydropteroate + H2O (R03066, EC 2.5.1.15). Catalysed by dihydropteroate synthase: folP (EBB79_04590).
10) From the product of step 8: 6-Hydroxymethyl-7,8-dihydropterin diphosphate <=> Dihydropteroate. 6-Hydroxymethyl-7,8-dihydropterin diphosphate + 4-Aminobenzoate <=> Diphosphate + Dihydropteroate (R03067, EC 2.5.1.15). Catalysed by dihydropteroate synthase: folP.
11) Dihydropteroate <=> Dihydrofolate. ATP + Dihydropteroate + L-Glutamate <=> ADP + Orthophosphate + Dihydrofolate (R02237, EC 6.3.2.12, 6.3.2.17). Catalysed by dihydrofolate synthase / folylpolyglutamate synthase: EBB79_00305.
12) Dihydrofolate <=> Tetrahydrofolate. Tetrahydrofolate + NAD+ <=> Dihydrofolate + NADH + H+ (R00936, EC 1.5.1.3). Catalysed by dihydrofolate reductase: EBB79_13680. Alternatively: Tetrahydrofolate + NADP+ <=> Dihydrofolate + NADPH + H+ (R00939, EC 1.5.1.3). Catalysed by dihydrofolate reductase: EBB79_13680.

Pentose phosphate pathway (Pentose phosphate cycle) (module M00004, partly present):
1) beta-D-Glucose 6-phosphate <=> D-Glucono-1,5-lactone 6-phosphate. Reaction R02736 (zwf), as in step 1 of module M00008. Alternatively: beta-D-Glucose 6-phosphate + NAD+ <=> D-Glucono-1,5-lactone 6-phosphate + NADH + H+ (R10907, EC 1.1.1.363). Catalysed by glucose-6-phosphate 1-dehydrogenase: zwf.
2) D-Glucono-1,5-lactone 6-phosphate <=> 6-Phospho-D-gluconate. Reaction R02035 (pgl), as in step 2 of module M00008.
3) 6-Phospho-D-gluconate <=> D-Ribulose 5-phosphate. Reaction R01528 or R10221. No gene is listed for this step.
4) D-Ribulose 5-phosphate <=> D-Xylulose 5-phosphate. Reaction R01529 (EBB79_02485), as in step 4 of module M00007.
5) From the product of step 3: D-Ribulose 5-phosphate <=> D-Ribose 5-phosphate. Reaction R01056 (rpiA), as in step 5 of module M00007.
6) D-Ribose 5-phosphate + D-Xylulose 5-phosphate <=> Sedoheptulose 7-phosphate + D-Glyceraldehyde 3-phosphate. Reaction R01641 (tkt), as in step 3 of module M00007.
7) Sedoheptulose 7-phosphate + D-Glyceraldehyde 3-phosphate <=> D-Erythrose 4-phosphate + D-Fructose 6-phosphate. Reaction R08575 (fsa), as in step 2 of module M00007.
8) D-Erythrose 4-phosphate + D-Xylulose 5-phosphate <=> D-Fructose 6-phosphate + D-Glyceraldehyde 3-phosphate. Reaction R01067 (tkt), as in step 1 of module M00007.
9) D-Fructose 6-phosphate <=> alpha-D-Glucose 6-phosphate. alpha-D-Glucose 6-phosphate <=> D-Fructose 6-phosphate (R13199, EC 5.3.1.9). Catalysed by glucose-6-phosphate isomerase: EBB79_03685.
10) alpha-D-Glucose 6-phosphate <=> beta-D-Glucose 6-phosphate (R02739, EC 5.3.1.9). Catalysed by glucose-6-phosphate isomerase: EBB79_03685.

Cobalamin biosynthesis, anaerobic, uroporphyrinogen III => sirohydrochlorin => cobyrinate a,c-diamide (module M00924, partly present):
1) Uroporphyrinogen III <=> Precorrin 2. Reaction R03194 (cobA), as in step 1 of module M00925.
2) Precorrin 2 <=> Sirohydrochlorin. Reaction R03947. No gene is listed for this step.
3) Sirohydrochlorin <=> Cobalt-sirohydrochlorin. Reaction R05807. No gene is listed for this step.
4) Cobalt-sirohydrochlorin <=> Cobalt-factor III. Cobalt-sirohydrochlorin + S-Adenosyl-L-methionine <=> Cobalt-factor III + S-Adenosyl-L-homocysteine (R05808, EC 2.1.1.151). Catalysed by precorrin-2/cobalt-factor-2 C20-methyltransferase: cobI.
5) Cobalt-factor III <=> Cobalt-precorrin 4. S-Adenosyl-L-methionine + Cobalt-factor III + Reduced acceptor <=> S-Adenosyl-L-homocysteine + Cobalt-precorrin 4 + Acceptor (R11580, EC 2.1.1.272). Catalysed by precorrin-3B C17-methyltransferase / cobalt-factor III methyltransferase: cobJ.
6) Cobalt-precorrin 4 <=> Cobalt-precorrin 5A. Cobalt-precorrin 4 + S-Adenosyl-L-methionine <=> Cobalt-precorrin 5A + S-Adenosyl-L-homocysteine (R05810, EC 2.1.1.271). Catalysed by precorrin-4/cobalt-precorrin-4 C11-methyltransferase: cobM.
7) Cobalt-precorrin 5A <=> Cobalt-precorrin 5B. Cobalt-precorrin 5A + H2O <=> Cobalt-precorrin 5B + Acetaldehyde (R07772, EC 3.7.1.12). Catalysed by cobalt-precorrin 5A hydrolase: EBB79_05405.
8) Cobalt-precorrin 5B <=> Cobalt-precorrin 6. Reaction R07773. No gene is listed for this step.
9) Cobalt-precorrin 6 <=> Cobalt-dihydro-precorrin 6. Cobalt-precorrin 6 + NADH + H+ <=> Cobalt-dihydro-precorrin 6 + NAD+ (R05812, EC 1.3.1.106). Catalysed by precorrin-6A/cobalt-precorrin-6A reductase: EBB79_05415.
10) Cobalt-dihydro-precorrin 6 <=> Cobalt-precorrin 7. Cobalt-dihydro-precorrin 6 + S-Adenosyl-L-methionine <=> Cobalt-precorrin 7 + S-Adenosyl-L-homocysteine + CO2 (R07774, EC 2.1.1.196). Catalysed by precorrin-6B C5,15-methyltransferase / cobalt-precorrin-6B C5,C15-methyltransferase: cbiE.
11) Cobalt-precorrin 7 <=> Cobalt-precorrin 8. Cobalt-precorrin 7 + S-Adenosyl-L-methionine <=> Cobalt-precorrin 8 + S-Adenosyl-L-homocysteine (R07775, EC 2.1.1.289). Catalysed by precorrin-6B C5,15-methyltransferase / cobalt-precorrin-6B C5,C15-methyltransferase: cbiE.
12) Cobalt-precorrin 8 <=> Cobyrinate (R05814, EC 5.4.99.60). Catalysed by precorrin-8X/cobalt-precorrin-8 methylmutase: EBB79_05430.
13) Cobyrinate <=> Cob(II)yrinate a,c diamide. Cobyrinate + 2 L-Glutamine + 2 ATP + 2 H2O <=> Cob(II)yrinate a,c diamide + 2 L-Glutamate + 2 ADP + 2 Orthophosphate (R05815, EC 6.3.5.11). Catalysed by cobyrinic acid a,c-diamide synthase: EBB79_05395.

KDO2-lipid A biosynthesis, Raetz pathway, LpxL-LpxM type (module M00060, partly present):
1) UDP-N-acetyl-alpha-D-glucosamine <=> UDP-3-O-(3-hydroxytetradecanoyl)-N-acetylglucosamine. (3R)-3-Hydroxytetradecanoyl-[acyl-carrier protein] + UDP-N-acetyl-alpha-D-glucosamine <=> Acyl-carrier protein + UDP-3-O-(3-hydroxytetradecanoyl)-N-acetylglucosamine (R04567, EC 2.3.1.129). Catalysed by UDP-N-acetylglucosamine acyltransferase: EBB79_10950.
2) UDP-3-O-(3-hydroxytetradecanoyl)-N-acetylglucosamine <=> UDP-3-O-(3-hydroxytetradecanoyl)-D-glucosamine. UDP-3-O-(3-hydroxytetradecanoyl)-N-acetylglucosamine + H2O <=> UDP-3-O-(3-hydroxytetradecanoyl)-D-glucosamine + Acetate (R04587, EC 3.5.1.108). Catalysed by UDP-3-O-[3-hydroxymyristoyl] N-acetylglucosamine deacetylase: EBB79_06220.
3) UDP-3-O-(3-hydroxytetradecanoyl)-D-glucosamine <=> UDP-2,3-bis(3-hydroxytetradecanoyl)glucosamine. UDP-3-O-(3-hydroxytetradecanoyl)-D-glucosamine + (3R)-3-Hydroxytetradecanoyl-[acyl-carrier protein] <=> UDP-2,3-bis(3-hydroxytetradecanoyl)glucosamine + Acyl-carrier protein (R04550, EC 2.3.1.191). Catalysed by UDP-3-O-[3-hydroxymyristoyl] glucosamine N-acyltransferase: EBB79_10680.
4) UDP-2,3-bis(3-hydroxytetradecanoyl)glucosamine <=> Lipid X. UDP-2,3-bis(3-hydroxytetradecanoyl)glucosamine + H2O <=> UMP + Lipid X (R04549, EC 3.6.1.54). Catalysed by UDP-2,3-diacylglucosamine hydrolase: EBB79_10945.
5) UDP-2,3-bis(3-hydroxytetradecanoyl)glucosamine + Lipid X <=> Lipid A disaccharide. UDP-2,3-bis(3-hydroxytetradecanoyl)glucosamine + Lipid X <=> UDP + Lipid A disaccharide (R04606, EC 2.4.1.182). Catalysed by lipid-A-disaccharide synthase: lpxB (EBB79_10940).
6) Lipid A disaccharide <=> 2,3,2'3'-Tetrakis(3-hydroxytetradecanoyl)-D-glucosaminyl-1,6-beta-D-glucosamine 1,4'-bisphosphate. ATP + Lipid A disaccharide <=> ADP + 2,3,2'3'-Tetrakis(3-hydroxytetradecanoyl)-D-glucosaminyl-1,6-beta-D-glucosamine 1,4'-bisphosphate (R04657, EC 2.7.1.130). Catalysed by tetraacyldisaccharide 4'-kinase: EBB79_19640.
7) 2,3,2'3'-Tetrakis(3-hydroxytetradecanoyl)-D-glucosaminyl-1,6-beta-D-glucosamine 1,4'-bisphosphate <=> 3-Deoxy-D-manno-octulosonyl-lipid IV(A). 2,3,2'3'-Tetrakis(3-hydroxytetradecanoyl)-D-glucosaminyl-1,6-beta-D-glucosamine 1,4'-bisphosphate + CMP-3-deoxy-D-manno-octulosonate <=> 3-Deoxy-D-manno-octulosonyl-lipid IV(A) + CMP (R04658, EC 2.4.99.12). Catalysed by 3-deoxy-D-manno-octulosonic-acid transferase: EBB79_06500, EBB79_19635.
8) 3-Deoxy-D-manno-octulosonyl-lipid IV(A) <=> KDO2-lipid IVA. 3-Deoxy-D-manno-octulosonyl-lipid IV(A) + CMP-3-deoxy-D-manno-octulosonate <=> KDO2-lipid IVA + CMP (R05074, EC 2.4.99.13). Catalysed by 3-deoxy-D-manno-octulosonic-acid transferase: EBB79_06500, EBB79_19635.
9) KDO2-lipid IVA <=> Lauroyl-KDO2-lipid IV(A). Dodecanoyl-[acyl-carrier protein] + KDO2-lipid IVA <=> Lauroyl-KDO2-lipid IV(A) + Acyl-carrier protein (R05146, EC 2.3.1.241). Catalysed by Kdo2-lipid IVA lauroyltransferase/acyltransferase: EBB79_15170, EBB79_20375.
10) Lauroyl-KDO2-lipid IV(A) <=> KDO2-lipid A. Reaction R05075. No gene is listed for this step.

Heme biosynthesis, plants and bacteria, glutamate => heme (module M00121, partly present):
1) L-Glutamate <=> L-Glutamyl-tRNA(Glu). tRNA(Glu) + L-Glutamate + ATP <=> L-Glutamyl-tRNA(Glu) + Diphosphate + AMP (R05578, EC 6.1.1.17). Catalysed by glutamyl-tRNA synthetase: EBB79_09830, EBB79_17600.
2) L-Glutamyl-tRNA(Glu) <=> (S)-4-Amino-5-oxopentanoate. Reaction R04109. No gene is listed for this step.
3) (S)-4-Amino-5-oxopentanoate <=> 5-Aminolevulinate. Reaction R02272. No gene is listed for this step.
4) 5-Aminolevulinate <=> Porphobilinogen. 2 5-Aminolevulinate <=> Porphobilinogen + 2 H2O (R00036, EC 4.2.1.24). Catalysed by porphobilinogen synthase: hemB (EBB79_10140).
5) Porphobilinogen <=> Hydroxymethylbilane. 4 Porphobilinogen + H2O <=> Hydroxymethylbilane + 4 Ammonia (R00084, EC 2.5.1.61). Catalysed by hydroxymethylbilane synthase: EBB79_18075.
6) Hydroxymethylbilane <=> Uroporphyrinogen III. Hydroxymethylbilane <=> Uroporphyrinogen III + H2O (R03165, EC 4.2.1.75). Catalysed by uroporphyrinogen-III synthase: EBB79_20855.
7) Uroporphyrinogen III <=> Coproporphyrinogen III. Uroporphyrinogen III <=> Coproporphyrinogen III + 4 CO2 (R03197, EC 4.1.1.37). Catalysed by uroporphyrinogen decarboxylase: EBB79_18070.
8) Coproporphyrinogen III <=> Protoporphyrinogen IX. Coproporphyrinogen III + Oxygen <=> Protoporphyrinogen IX + 2 CO2 + 2 H2O (R03220, EC 1.3.3.3). Catalysed by coproporphyrinogen III oxidase: EBB79_18085. Alternatively: Coproporphyrinogen III + 2 S-Adenosyl-L-methionine <=> Protoporphyrinogen IX + 2 CO2 + 2 L-Methionine + 2 5'-Deoxyadenosine (R06895, EC 1.3.98.3). Catalysed by oxygen-independent coproporphyrinogen III oxidase: hemN (EBB79_18175).
9) Protoporphyrinogen IX <=> Protoporphyrin. Protoporphyrinogen IX + 3 Acceptor <=> Protoporphyrin + 3 Reduced acceptor (R12605, EC 1.3.99.-). Catalysed by protoporphyrinogen IX oxidase: EBB79_20690.
10) Protoporphyrin <=> Heme. Protoporphyrin + Fe2+ <=> Heme + 2 H+ (R00310, EC 4.98.1.1). Catalysed by protoporphyrin/coproporphyrin ferrochelatase: EBB79_20495.

Phenylacetate degradation, phenylaxetate => acetyl-CoA/succinyl-CoA (module M00878, partly present):
1) Phenylacetic acid <=> Phenylacetyl-CoA. ATP + Phenylacetic acid + CoA <=> AMP + Diphosphate + Phenylacetyl-CoA (R02539, EC 6.2.1.30). Catalysed by phenylacetate-CoA ligase: paaF (EBB79_17805).
2) Phenylacetyl-CoA <=> 2-(1,2-Epoxy-1,2-dihydrophenyl)acetyl-CoA. Phenylacetyl-CoA + Oxygen + NADPH + H+ <=> 2-(1,2-Epoxy-1,2-dihydrophenyl)acetyl-CoA + H2O + NADP+ (R09838, EC 1.14.13.149). Catalysed by ring-1,2-phenylacetyl-CoA epoxidase subunit PaaA: EBB79_02420, EBB79_02445; ring-1,2-phenylacetyl-CoA epoxidase subunit PaaB: EBB79_02440; ring-1,2-phenylacetyl-CoA epoxidase subunit PaaC: paaI (EBB79_02435); ring-1,2-phenylacetyl-CoA epoxidase subunit PaaD: paaJ (EBB79_02430); ring-1,2-phenylacetyl-CoA epoxidase subunit PaaE: EBB79_02425.
3) 2-(1,2-Epoxy-1,2-dihydrophenyl)acetyl-CoA <=> 2-Oxepin-2(3H)-ylideneacetyl-CoA (R09837, EC 5.3.3.18). Catalysed by 2-(1,2-epoxy-1,2-dihydrophenyl)acetyl-CoA isomerase: EBB79_09815, EBB79_17815, EBB79_20245.
4) 2-Oxepin-2(3H)-ylideneacetyl-CoA <=> 3-Oxo-5,6-dehydrosuberyl-CoA semialdehyde. 2-Oxepin-2(3H)-ylideneacetyl-CoA + H2O <=> 3-Oxo-5,6-dehydrosuberyl-CoA semialdehyde (R09836, EC 3.3.2.12). Catalysed by oxepin-CoA hydrolase / 3-oxo-5,6-dehydrosuberyl-CoA semialdehyde dehydrogenase: paaZ (EBB79_17820).
5) 3-Oxo-5,6-dehydrosuberyl-CoA semialdehyde <=> 3-Oxo-5,6-dehydrosuberyl-CoA. 3-Oxo-5,6-dehydrosuberyl-CoA semialdehyde + NADP+ + H2O <=> 3-Oxo-5,6-dehydrosuberyl-CoA + NADPH + H+ (R09820, EC 1.2.1.91). Catalysed by oxepin-CoA hydrolase / 3-oxo-5,6-dehydrosuberyl-CoA semialdehyde dehydrogenase: paaZ.
6) 3-Oxo-5,6-dehydrosuberyl-CoA <=> 5-Carboxy-2-pentenoyl-CoA. 3-Oxo-5,6-dehydrosuberyl-CoA + CoA <=> 5-Carboxy-2-pentenoyl-CoA + Acetyl-CoA (R09839, EC 2.3.1.223). Catalysed by 2-(1,2-epoxy-1,2-dihydrophenyl)acetyl-CoA isomerase: EBB79_09815, EBB79_17815, EBB79_20245.
7) 5-Carboxy-2-pentenoyl-CoA <=> (3S)-3-Hydroxyadipyl-CoA. 5-Carboxy-2-pentenoyl-CoA + H2O <=> (3S)-3-Hydroxyadipyl-CoA (R06942, EC 4.2.1.17). Catalysed by 3-hydroxyacyl-CoA dehydrogenase / enoyl-CoA hydratase / 3-hydroxybutyryl-CoA epimerase: EBB79_07425.
8) (3S)-3-Hydroxyadipyl-CoA <=> 3-Oxoadipyl-CoA. (3S)-3-Hydroxyadipyl-CoA + NAD+ <=> 3-Oxoadipyl-CoA + NADH + H+ (R06941, EC 1.1.1.157, 1.1.1.35). Catalysed by 3-hydroxybutyryl-CoA dehydrogenase: EBB79_01170; 3-hydroxyacyl-CoA dehydrogenase / enoyl-CoA hydratase / 3-hydroxybutyryl-CoA epimerase: EBB79_07425.
9) 3-Oxoadipyl-CoA <=> Succinyl-CoA. Succinyl-CoA + Acetyl-CoA <=> CoA + 3-Oxoadipyl-CoA (R00829, EC 2.3.1.16). Catalysed by acetyl-CoA acyltransferase: EBB79_20265.

Riboflavin biosynthesis, plants and bacteria, GTP => riboflavin/FMN/FAD (module M00125, partly present):
1) GTP <=> 2,5-Diamino-6-(5-phospho-D-ribosylamino)pyrimidin-4(3H)-one. GTP + 4 H2O <=> Formate + 2,5-Diamino-6-(5-phospho-D-ribosylamino)pyrimidin-4(3H)-one + 2 Orthophosphate (R00425, EC 3.5.4.25). Catalysed by GTP cyclohydrolase II: ribA (EBB79_19555); 3,4-dihydroxy 2-butanone 4-phosphate synthase / GTP cyclohydrolase II: ribB (EBB79_14630).
2) 2,5-Diamino-6-(5-phospho-D-ribosylamino)pyrimidin-4(3H)-one <=> 5-Amino-6-(5'-phosphoribosylamino)uracil. 2,5-Diamino-6-(5-phospho-D-ribosylamino)pyrimidin-4(3H)-one + H2O <=> 5-Amino-6-(5'-phosphoribosylamino)uracil + Ammonia (R03459, EC 3.5.4.26). Catalysed by diaminohydroxyphosphoribosylaminopyrimidine deaminase / 5-amino-6-(5-phosphoribosylamino)uracil reductase: ribD (EBB79_14670).
3) 5-Amino-6-(5'-phosphoribosylamino)uracil <=> 5-Amino-6-(5'-phospho-D-ribitylamino)uracil. 5-Amino-6-(5'-phospho-D-ribitylamino)uracil + NADP+ <=> 5-Amino-6-(5'-phosphoribosylamino)uracil + NADPH + H+ (R03458, EC 1.1.1.193). Catalysed by diaminohydroxyphosphoribosylaminopyrimidine deaminase / 5-amino-6-(5-phosphoribosylamino)uracil reductase: ribD.
4) 5-Amino-6-(5'-phospho-D-ribitylamino)uracil <=> 5-Amino-6-(1-D-ribitylamino)uracil. Reaction R07280. No gene is listed for this step.
5) New starting compound: D-Ribulose 5-phosphate <=> L-3,4-Dihydroxybutan-2-one 4-phosphate. D-Ribulose 5-phosphate <=> L-3,4-Dihydroxybutan-2-one 4-phosphate + Formate (R07281, EC 4.1.99.12). Catalysed by 3,4-dihydroxy 2-butanone 4-phosphate synthase / GTP cyclohydrolase II: ribB.
6) 5-Amino-6-(1-D-ribitylamino)uracil + L-3,4-Dihydroxybutan-2-one 4-phosphate <=> 6,7-Dimethyl-8-(D-ribityl)lumazine. 5-Amino-6-(1-D-ribitylamino)uracil + L-3,4-Dihydroxybutan-2-one 4-phosphate <=> 6,7-Dimethyl-8-(D-ribityl)lumazine + 2 H2O + Orthophosphate (R04457, EC 2.5.1.78). Catalysed by 6,7-dimethyl-8-ribityllumazine synthase: EBB79_14625, EBB79_20035.
7) 6,7-Dimethyl-8-(D-ribityl)lumazine <=> Riboflavin. 2 6,7-Dimethyl-8-(D-ribityl)lumazine <=> Riboflavin + 5-Amino-6-(1-D-ribitylamino)uracil (R00066, EC 2.5.1.9). Catalysed by riboflavin synthase: EBB79_14650.
8) Riboflavin <=> FMN. ATP + Riboflavin <=> ADP + FMN (R00549, EC 2.7.1.26). Catalysed by riboflavin kinase / FMN adenylyltransferase: EBB79_16230.
9) FMN <=> FAD. ATP + FMN <=> Diphosphate + FAD (R00161, EC 2.7.7.2). Catalysed by riboflavin kinase / FMN adenylyltransferase: EBB79_16230.

Deoxyribonucleotide biosynthesis, ADP/GDP/CDP/UDP => dATP/dGTP/dCTP/dUTP (module M00053, partly present):
1) ADP <=> dADP. dADP + Thioredoxin disulfide + H2O <=> Thioredoxin + ADP (R02017, EC 1.17.4.1). Catalysed by ribonucleoside-diphosphate reductase alpha chain: EBB79_09935, EBB79_17270.
2) dADP <=> dATP. ATP + dADP <=> ADP + dATP (R01137, EC 2.7.4.6). Catalysed by nucleoside-diphosphate kinase: EBB79_09680.
3) New starting compound: GDP <=> dGDP. dGDP + Thioredoxin disulfide + H2O <=> GDP + Thioredoxin (R02019, EC 1.17.4.1). Catalysed by ribonucleoside-diphosphate reductase alpha chain: EBB79_09935, EBB79_17270.
4) dGDP <=> dGTP. ATP + dGDP <=> ADP + dGTP (R01857, EC 2.7.4.6). Catalysed by nucleoside-diphosphate kinase: EBB79_09680.
5) New starting compound: CDP <=> dCDP. dCDP + Thioredoxin disulfide + H2O <=> Thioredoxin + CDP (R02024, EC 1.17.4.1). Catalysed by ribonucleoside-diphosphate reductase alpha chain: EBB79_09935, EBB79_17270.
6) dCDP <=> dCTP. ATP + dCDP <=> ADP + dCTP (R02326, EC 2.7.4.6). Catalysed by nucleoside-diphosphate kinase: EBB79_09680.
7) New starting compound: UDP <=> dUDP. dUDP + Thioredoxin disulfide + H2O <=> Thioredoxin + UDP (R02018, EC 1.17.4.1). Catalysed by ribonucleoside-diphosphate reductase alpha chain: EBB79_09935, EBB79_17270.
8) dUDP <=> dUTP. ATP + dUDP <=> ADP + dUTP (R02331, EC 2.7.4.6). Catalysed by nucleoside-diphosphate kinase: EBB79_09680.

Glycolysis (Embden-Meyerhof pathway), glucose => pyruvate (module M00001, partly present):
1) alpha-D-Glucose <=> alpha-D-Glucose 6-phosphate. Reaction R01786 (EBB79_16010), as in step 1 of module M00549.
2) alpha-D-Glucose 6-phosphate <=> D-Fructose 6-phosphate. Reaction R13199 (EBB79_03685), as in step 9 of module M00004.
3) D-Fructose 6-phosphate <=> D-Fructose 1,6-bisphosphate. Reaction R00756 or R05805. No gene is listed for this step.
4) D-Fructose 1,6-bisphosphate <=> Glycerone phosphate + D-Glyceraldehyde 3-phosphate. Reaction R01068 (EBB79_15480), as in step 5 of module M00165.
5) Glycerone phosphate <=> D-Glyceraldehyde 3-phosphate. Reaction R01015 (EBB79_07020), as in step 4 of module M00165.
6) D-Glyceraldehyde 3-phosphate <=> 3-Phospho-D-glyceroyl phosphate. Reaction R01061 (gap, EBB79_15960), as in step 4 of module M00552.
7) 3-Phospho-D-glyceroyl phosphate <=> 3-Phospho-D-glycerate. Reaction R01512 (EBB79_12105), as in step 5 of module M00552.
8) 3-Phospho-D-glycerate <=> 2-Phospho-D-glycerate. 2-Phospho-D-glycerate <=> 3-Phospho-D-glycerate (R01518, EC 5.4.2.12). Catalysed by 2,3-bisphosphoglycerate-independent phosphoglycerate mutase: EBB79_00260.
9) 2-Phospho-D-glycerate <=> Phosphoenolpyruvate. Reaction R00658. No gene is listed for this step.
10) Phosphoenolpyruvate <=> Pyruvate. ATP + Pyruvate <=> ADP + Phosphoenolpyruvate (R00200, EC 2.7.1.40). Catalysed by pyruvate kinase: pyk (EBB79_18400).

C5 isoprenoid biosynthesis, non-mevalonate pathway (module M00096, partly present):
1) D-Glyceraldehyde 3-phosphate + Pyruvate <=> 1-Deoxy-D-xylulose 5-phosphate. Pyruvate + D-Glyceraldehyde 3-phosphate <=> 1-Deoxy-D-xylulose 5-phosphate + CO2 (R05636, EC 2.2.1.7). Catalysed by 1-deoxy-D-xylulose-5-phosphate synthase: dxs (EBB79_20125).
2) 1-Deoxy-D-xylulose 5-phosphate <=> 2-C-Methyl-D-erythritol 4-phosphate. 2-C-Methyl-D-erythritol 4-phosphate + NADP+ <=> 1-Deoxy-D-xylulose 5-phosphate + NADPH + H+ (R05688, EC 1.1.1.267). Catalysed by 1-deoxy-D-xylulose-5-phosphate reductoisomerase: EBB79_10980.
3) 2-C-Methyl-D-erythritol 4-phosphate <=> 4-(Cytidine 5'-diphospho)-2-C-methyl-D-erythritol. Reaction R05633. No gene is listed for this step.
4) 4-(Cytidine 5'-diphospho)-2-C-methyl-D-erythritol <=> 2-Phospho-4-(cytidine 5'-diphospho)-2-C-methyl-D-erythritol. 4-(Cytidine 5'-diphospho)-2-C-methyl-D-erythritol + ATP <=> 2-Phospho-4-(cytidine 5'-diphospho)-2-C-methyl-D-erythritol + ADP (R05634, EC 2.7.1.148). Catalysed by 4-diphosphocytidyl-2-C-methyl-D-erythritol kinase: EBB79_02055.
5) 2-Phospho-4-(cytidine 5'-diphospho)-2-C-methyl-D-erythritol <=> 2-C-Methyl-D-erythritol 2,4-cyclodiphosphate. Reaction R05637. No gene is listed for this step.
6) 2-C-Methyl-D-erythritol 2,4-cyclodiphosphate <=> 1-Hydroxy-2-methyl-2-butenyl 4-diphosphate. 2-C-Methyl-D-erythritol 2,4-cyclodiphosphate + 2 Reduced ferredoxin <=> 1-Hydroxy-2-methyl-2-butenyl 4-diphosphate + H2O + 2 Oxidized ferredoxin (R08689, EC 1.17.7.1). Catalysed by (E)-4-hydroxy-3-methylbut-2-enyl-diphosphate synthase: EBB79_07900. Alternatively: 1-Hydroxy-2-methyl-2-butenyl 4-diphosphate + H2O + Oxidized flavodoxin <=> 2-C-Methyl-D-erythritol 2,4-cyclodiphosphate + Reduced flavodoxin (R10859, EC 1.17.7.3). Catalysed by (E)-4-hydroxy-3-methylbut-2-enyl-diphosphate synthase: EBB79_07900.
7) 1-Hydroxy-2-methyl-2-butenyl 4-diphosphate <=> Isopentenyl diphosphate. 1-Hydroxy-2-methyl-2-butenyl 4-diphosphate + 2 Reduced ferredoxin + 2 H+ <=> Isopentenyl diphosphate + 2 Oxidized ferredoxin + H2O (R05884, EC 1.17.7.4). Catalysed by 4-hydroxy-3-methylbut-2-en-1-yl diphosphate reductase: EBB79_01030.
8) Isopentenyl diphosphate <=> Dimethylallyl diphosphate (R01123, EC 5.3.3.2). Catalysed by isopentenyl-diphosphate Delta-isomerase: EBB79_00115.

Ubiquinone biosynthesis, O2-independent, prokaryotes, chorismate (+ polyprenyl-PP) => ubiquinol (module M00989, partly present):
1) Chorismate <=> 4-Hydroxybenzoate. Reaction R01302. No gene is listed for this step.
2) 4-Hydroxybenzoate + all-trans-Polyprenyl diphosphate <=> 4-Hydroxy-3-polyprenylbenzoate. all-trans-Polyprenyl diphosphate + 4-Hydroxybenzoate <=> 4-Hydroxy-3-polyprenylbenzoate + Diphosphate (R05000, EC 2.5.1.39). Catalysed by 4-hydroxybenzoate polyprenyltransferase: EBB79_01845.
3) 4-Hydroxy-3-polyprenylbenzoate <=> 2-Polyprenylphenol. 2-Polyprenylphenol + CO2 <=> 4-Hydroxy-3-polyprenylbenzoate (R04985, EC 4.1.1.98). Catalysed by 4-hydroxy-3-polyprenylbenzoate decarboxylase: EBB79_05845; flavin prenyltransferase: EBB79_05850.
4) 2-Polyprenylphenol <=> 2-Polyprenyl-6-hydroxyphenol. 2-Polyprenylphenol + Prephenate + Acceptor <=> 2-Polyprenyl-6-hydroxyphenol + Phenylpyruvate + CO2 + Reduced acceptor (R13439, EC 1.97.1.15). Catalysed by 2-(all-trans-polyprenyl)phenol 6-hydroxylase (prephenate) UbiU: EBB79_05835; 2-(all-trans-polyprenyl)phenol 6-hydroxylase (prephenate) UbiV: EBB79_05830.
5) 2-Polyprenyl-6-hydroxyphenol <=> 2-Polyprenyl-6-methoxyphenol. 2-Polyprenyl-6-hydroxyphenol + S-Adenosyl-L-methionine <=> 2-Polyprenyl-6-methoxyphenol + S-Adenosyl-L-homocysteine (R08769, EC 2.1.1.222). Catalysed by 2-polyprenyl-6-hydroxyphenyl methylase / 3-demethylubiquinone-9 3-methyltransferase: ubiG (EBB79_20465).
6) 2-Polyprenyl-6-methoxyphenol <=> 2-Methoxy-6-all-trans-polyprenyl-1,4-benzoquinol. 2-Polyprenyl-6-methoxyphenol + Prephenate + Acceptor <=> 2-Methoxy-6-all-trans-polyprenyl-1,4-benzoquinol + Phenylpyruvate + CO2 + Reduced acceptor (R13440, EC 1.97.1.15). Catalysed by 2-(all-trans-polyprenyl)phenol 6-hydroxylase (prephenate) UbiU: EBB79_05835; 2-(all-trans-polyprenyl)phenol 6-hydroxylase (prephenate) UbiV: EBB79_05830.
7) 2-Methoxy-6-all-trans-polyprenyl-1,4-benzoquinol <=> 5-Methoxy-2-methyl-3-(all-trans-polyprenyl)benzene-1,4-diol. S-Adenosyl-L-methionine + 2-Methoxy-6-all-trans-polyprenyl-1,4-benzoquinol <=> S-Adenosyl-L-homocysteine + 5-Methoxy-2-methyl-3-(all-trans-polyprenyl)benzene-1,4-diol (R09737, EC 2.1.1.201). Catalysed by demethylmenaquinone methyltransferase / 2-methoxy-6-polyprenyl-1,4-benzoquinol methylase: ubiE (EBB79_21550).
8) 5-Methoxy-2-methyl-3-(all-trans-polyprenyl)benzene-1,4-diol <=> 3-Demethylubiquinol. 5-Methoxy-2-methyl-3-(all-trans-polyprenyl)benzene-1,4-diol + Prephenate + Acceptor <=> 3-Demethylubiquinol + Phenylpyruvate + CO2 + Reduced acceptor (R13441, EC 1.97.1.15). Catalysed by 2-(all-trans-polyprenyl)phenol 6-hydroxylase (prephenate) UbiU: EBB79_05835; 2-(all-trans-polyprenyl)phenol 6-hydroxylase (prephenate) UbiV: EBB79_05830.
9) 3-Demethylubiquinol <=> Ubiquinol. S-Adenosyl-L-methionine + 3-Demethylubiquinol <=> S-Adenosyl-L-homocysteine + Ubiquinol (R12657, EC 2.1.1.64). Catalysed by 2-polyprenyl-6-hydroxyphenyl methylase / 3-demethylubiquinone-9 3-methyltransferase: ubiG.

Formaldehyde assimilation, serine pathway (module M00346, partly present):
1) Glycine <=> L-Serine. Reaction R00945 (EBB79_13365), as in step 1 of module M00140.
2) L-Serine <=> Hydroxypyruvate. L-Serine + Glyoxylate <=> Hydroxypyruvate + Glycine (R00588, EC 2.6.1.45). Catalysed by alanine-glyoxylate transaminase / serine-glyoxylate transaminase / serine-pyruvate transaminase: EBB79_05005, EBB79_15510, EBB79_23200.
3) Hydroxypyruvate <=> D-Glycerate. D-Glycerate + NAD+ <=> Hydroxypyruvate + NADH + H+ (R01388, EC 1.1.1.26, 1.1.1.81). Catalysed by glyoxylate reductase: EBB79_17420; glyoxylate/hydroxypyruvate reductase: EBB79_17690.
4) D-Glycerate <=> 2-Phospho-D-glycerate. D-Glycerate + ATP <=> 2-Phospho-D-glycerate + ADP (R08572, EC 2.7.1.165). Catalysed by glycerate 2-kinase: EBB79_00470.
5) 2-Phospho-D-glycerate <=> Phosphoenolpyruvate. Reaction R00658. No gene is listed for this step.
6) Phosphoenolpyruvate <=> Oxaloacetate. Reaction R00345. No gene is listed for this step.
7) Oxaloacetate <=> (S)-Malate. Reaction R00342 (mdh), as in step 10 of module M00009.
8) (S)-Malate <=> L-Malyl-CoA. Reaction R01256. No gene is listed for this step.
9) L-Malyl-CoA <=> Glyoxylate. Reaction R00473 (EBB79_18450, EBB79_24155), as in step 10 of module M00373.
10) Glyoxylate <=> Glycine. Reaction R00588 (EBB79_05005, EBB79_15510, EBB79_23200), as in step 2 of module M00346.

De novo pyrimidine biosynthesis, glutamine (+ PRPP) => UMP (module M00051, partly present):
1) L-Glutamine <=> Carbamoyl phosphate. 2 ATP + L-Glutamine + HCO3- + H2O <=> 2 ADP + Orthophosphate + L-Glutamate + Carbamoyl phosphate (R00575, EC 6.3.5.5). Catalysed by carbamoyl-phosphate synthase large subunit: EBB79_15815; carbamoyl-phosphate synthase small subunit: EBB79_04650.
2) Carbamoyl phosphate <=> N-Carbamoyl-L-aspartate. Carbamoyl phosphate + L-Aspartate <=> Orthophosphate + N-Carbamoyl-L-aspartate (R01397, EC 2.1.3.2). Catalysed by aspartate carbamoyltransferase catalytic subunit: EBB79_01900.
3) N-Carbamoyl-L-aspartate <=> (S)-Dihydroorotate. (S)-Dihydroorotate + H2O <=> N-Carbamoyl-L-aspartate (R01993, EC 3.5.2.3). Catalysed by dihydroorotase: EBB79_01880, EBB79_06875.
4) (S)-Dihydroorotate <=> Orotate. (S)-Dihydroorotate + Quinone <=> Orotate + Hydroquinone (R01868, EC 1.3.5.2). Catalysed by dihydroorotate dehydrogenase: EBB79_07490.
5) Orotate + 5-Phospho-alpha-D-ribose 1-diphosphate <=> Orotidine 5'-phosphate. Orotidine 5'-phosphate + Diphosphate <=> Orotate + 5-Phospho-alpha-D-ribose 1-diphosphate (R01870, EC 2.4.2.10). Catalysed by orotate phosphoribosyltransferase: EBB79_06870.
6) Orotidine 5'-phosphate <=> UMP. Orotidine 5'-phosphate <=> UMP + CO2 (R00965, EC 4.1.1.23). Catalysed by orotidine-5'-phosphate decarboxylase: EBB79_19065.

Leucine degradation, leucine => acetoacetate + acetyl-CoA (module M00036, partly present):
1) L-Leucine <=> 4-Methyl-2-oxopentanoate. L-Leucine + 2-Oxoglutarate <=> 4-Methyl-2-oxopentanoate + L-Glutamate (R01090, EC 2.6.1.42). Catalysed by branched-chain amino acid aminotransferase: EBB79_02410, EBB79_20090, EBB79_20605.
2) 4-Methyl-2-oxopentanoate + Enzyme N6-(lipoyl)lysine => [Dihydrolipoyllysine-residue (2-methylpropanoyl)transferase] S-(3-methylbutanoyl)dihydrolipoyllysine. Reaction R07601 then R07602. No gene is listed for this step.
3) [Dihydrolipoyllysine-residue (2-methylpropanoyl)transferase] S-(3-methylbutanoyl)dihydrolipoyllysine <=> 3-Methylbutanoyl-CoA + Enzyme N6-(dihydrolipoyl)lysine. Reaction R04097. No gene is listed for this step.
4) Enzyme N6-(dihydrolipoyl)lysine <=> Enzyme N6-(lipoyl)lysine. Reaction R07618 (lpdA), as in step 6 of module M00009.
5) From the product of step 3: 3-Methylbutanoyl-CoA <=> 3-Methylcrotonyl-CoA. 3-Methylbutanoyl-CoA + FAD <=> 3-Methylcrotonyl-CoA + FADH2 (R04095, EC 1.3.8.4, 1.3.8.7). Catalysed by acyl-CoA dehydrogenase: EBB79_07445, EBB79_09210, EBB79_11285, EBB79_15920, EBB79_22440; isovaleryl-CoA dehydrogenase: EBB79_06540.
6) 3-Methylcrotonyl-CoA <=> 3-Methylglutaconyl-CoA. ATP + 3-Methylcrotonyl-CoA + HCO3- <=> ADP + Orthophosphate + 3-Methylglutaconyl-CoA (R04138, EC 6.4.1.4). Catalysed by 3-methylcrotonyl-CoA carboxylase alpha subunit: EBB79_06570; 3-methylcrotonyl-CoA carboxylase beta subunit: EBB79_06565.
7) 3-Methylglutaconyl-CoA <=> (S)-3-Hydroxy-3-methylglutaryl-CoA. (S)-3-Hydroxy-3-methylglutaryl-CoA <=> 3-Methylglutaconyl-CoA + H2O (R02085, EC 4.2.1.18). Catalysed by methylglutaconyl-CoA hydratase: EBB79_06580.
